Triacylglycerol Degradation TG(18:3(6Z,9Z,12Z)/22:0/22:1(13Z)) (SMP0013319, PW014183)

Organism: Arabidopsis thaliana
Category: Metabolite Pathway / Metabolic

Description:
In higher plants, the primary seed storage reserve is triacylglycerol rather than carbohydrates. Thus, triacylglycerol degradation is an important pathway from which plants obtain energy for growth. First, triacylglycerol lipase, an enzyme localized to the oil body (storage vacuole) membrane, catalyzes the conversion of a triglyceride into a 1,2-diglyceride. Second, the predicted enzyme diglyceride lipase (coloured orange in the image) is theorized to catalyze the conversion of a 1,2-diglyceride iinto a 2-acylglycerol. Third, a 2-acylglycerol is spontaneously converted into a 1-monoglyceride. Fourth, acylhydrolase catalyzes the conversion of a 1-monoglyceride into glycerol. Fifth, glycerol kinase catalyzes the conversion of glycerol into glycerol 3-phosphate. Sixth, glycerol-3-phosphate dehydrogenase (coloured dark green in the image), localized to the mitochondrial inner membrane, catalyzes the conversion of glycerol 3-phosphate into glycerone phosphate.

Reactions and transport:
1. TG(18:3(6Z,9Z,12Z)/22:0/22:1(13Z)) + Water => DG(18:3(6Z,9Z,12Z)/22:0/0:0) + Hydrogen Ion + Erucic acid; enzyme: triacylglycerol lipase (SDP1); EC 3.1.1.3
2. Water + DG(18:3(6Z,9Z,12Z)/22:0/0:0) => Gamma-Linolenic acid + MG(0:0/22:0/0:0) + Hydrogen Ion; enzyme: diglyceride lipase (?); EC 3.1.1.34/3.1.1.79
3. MG(0:0/22:0/0:0) => MG(22:0/0:0/0:0); spontaneous
4. Water + MG(22:0/0:0/0:0) => Glycerol + Hydrogen Ion + Behenic acid; enzyme: acylhydrolase (DSEL); EC 3.1.1.23
5. Glycerol + Adenosine triphosphate <=> Adenosine diphosphate + Hydrogen Ion + Glycerol 3-phosphate; enzyme: glycerol kinase (NHO1); EC 2.7.1.30
6. Transport: Glycerol 3-phosphate [Cytosol] => Glycerol 3-phosphate [Mitochondrial Inner Membrane]; transporter: glycerol 3-phosphate transporter (?)
7. Glycerol 3-phosphate + an electron-transfer quinone => Glycerone phosphate + electron-transfer quinol; enzyme: glycerol-3-phosphate dehydrogenase (SDP6); EC 1.1.5.3

Linked pathways:
diacylglycerol and triacylglycerol biosynthesis via TG(18:3(6Z,9Z,12Z)/22:0/22:1(13Z))

Proteins:
glycerol kinase (NHO1, Q9M8L4); acylhydrolase (DSEL, O49523); glycerol 3-phosphate transporter (?, Z0Z000); glycerol-3-phosphate dehydrogenase (SDP6, Q9SS48); diglyceride lipase (?, Z0Z000); triacylglycerol lipase (SDP1, Q9LZA6)

Metabolites:
Adenosine diphosphate; Adenosine triphosphate; Behenic acid; DG(18:3(6Z,9Z,12Z)/22:0/0:0); Erucic acid; Gamma-Linolenic acid; Glycerol; Glycerol 3-phosphate; Glycerone phosphate; Hydrogen Ion; MG(0:0/22:0/0:0); MG(22:0/0:0/0:0); TG(18:3(6Z,9Z,12Z)/22:0/22:1(13Z)); Water; an electron-transfer quinone; electron-transfer quinol

References:
PMID 22303259, PMID 21477884, PMID 14756771, PMID 12586344, PMID 11130712, PMID 27862469, PMID 11130713